Phosphatidylethanolamine Biosynthesis PE(20:5(5Z,8Z,10E,14Z,17Z)-OH(12)/15:0) (SMP0127503)

Organism: Homo sapiens
Category: Metabolic

Description:
Phosphatidylethanolamines (PE) are a class of phospholipids that incorporate a phosphoric acid headgroup into a diacylglycerol backbone. They are the second most abundant phospholipid in eukaryotic cell membranes, and contrary to phosphatidylcholine, it is concentrated with phosphatidylserine in the cell membrane's inner leaflet. In Homo sapiens, there exist two phosphatidylethanolamine biosynthesis pathways. In the visualization, all enzymes that are dark green in colour are membrane-localized. The first pathway synthesizes phosphatidylethanolamine from ethanolamine via the Kennedy pathway. First, the cytosol-localized enzyme choline/ethanolamine kinase catalyzes the conversion of choline into phosphocholine. Second, choline-phosphate cytidylyltransferase, localized to the endoplasmic reticulum membrane, catalyzes the conversion of phosphocholine to CDP-choline. Last, choline/ethanolaminephosphotransferase catalyzes phosphatidylcholine biosynthesis from CDP-choline. It requires either magnesium or manganese ions as cofactors. Phosphatidylethanolamine is also synthesized from phosphatidylserine at the mitochondrial inner membrane by phosphatidylserine decarboxylase. Phosphatidylserine, itself, is synthesized using a base-exchange reaction with phosphatidylcholine. This reaction is catalyzed by phosphatidylserine synthase which is located in the endoplasmic reticulum membrane.

Reactions among these elements:
1. Ethanolamine + Adenosine triphosphate => O-Phosphoethanolamine + Adenosine diphosphate + Hydrogen Ion; catalysed by Choline/ethanolamine kinase (CHKA)
2. Cytidine triphosphate + O-Phosphoethanolamine => Pyrophosphate + CDP-ethanolamine; catalysed by Ethanolamine-phosphate cytidylyltransferase (PCYT2)

Proteins:
Choline/ethanolamine kinase (CHKB, Q9Y259); Ethanolamine-phosphate cytidylyltransferase (PCYT2, Q99447); PhosphatidylSerine SYnthase; Choline/EthanolaminePhosphoTransferase

Genes in the diagram:
CHKA, PTDSS1, PISD, CEPT1

Metabolites:
Adenosine diphosphate; Adenosine triphosphate; Carbon dioxide; CDP-ethanolamine; Choline; Cytidine monophosphate; Cytidine triphosphate; Ethanolamine; Hydrogen Ion; L-Serine; O-Phosphoethanolamine; Phosphatidylcholine; Pyrophosphate

References:
PMID 22791820, PMID 10893425, PMID 19915674, PMID 1618328, PMID 16554811, PMID 15489334, PMID 9083101, PMID 14702039